One subsystem of blankName (saracardoso/Metabolic_Models), a genome-scale metabolic model of Homo sapiens: 37 reactions and 46 genes.

- 2-oxoadipate + CoA + NAD+ => CO2 + glutaryl-CoA + NADH in the mitochondria. MAR04239 (EC 1.2.4.2), encoded by DLD and OGDH and DLST. PMID 10676873. Rhea 30796, 30795; KEGG R01933; MetaNetX MNXR94818.
- FAD + glutaryl-CoA => FADH2 + Trans-Delta-2-Glutaryl Coenzyme A in the mitochondria. Acyl Coenzyme A Dehydrogenase for Glutaryl Coenzyme A, Forming Trans-Delta-2-Glutaryl Coenzyme A, no gene assigned. PMID 16573641, 18348873, 16111821.
- H2O + Trans-Delta-2-Glutaryl Coenzyme A => 3-Hydroxy-Glutaryl Coenzyme A in the mitochondria. Acyl Coenzyme A Dehydrogenase for Glutaryl Coenzyme A, Forming 3-Hydroxy-Glutaryl Coenzyme A, no gene assigned. PMID 16573641, 18348873, 16111821.
- H2O + 3-Hydroxy-Glutaryl Coenzyme A => CoA + H+ + 3-Hydroxy-Glutarate in the mitochondria. Formation of 3-Hydroxy-Glutarate, no gene assigned. PMID 16573641, 18348873, 16111821.
- FAD + glutaryl-CoA => FADH2 + Glutaconyl Coenzyme A in the mitochondria. Formation of Glutaconyl Coenzyme A, no gene assigned. PMID 16573641, 18348873, 16111821, 15922108. Closed in the default model.
- H2O + Glutaconyl Coenzyme A => CoA + H+ + Glutaconate in the mitochondria. Formation of Glutaconic Acid, no gene assigned. PMID 16573641, 18348873, 16111821, 15922108. Closed in the default model.
- 2-oxoadipate + glutamate => AKG + L-2-aminoadipate in the cytosol. MAR04596 (EC 2.6.1.39), encoded by AADAT. PMID 8087205. KEGG R01939; MetaNetX MNXR95160. Closed in the default model.
- AKG + N6,N6,N6-trimethyl-L-lysine + O2 => 3-hydroxy-N6,N6,N6-trimethyl-L-lysine + CO2 + succinate in the cytosol. MAR06979 (EC 1.14.11.8), encoded by TMLHE. KEGG R03451; MetaNetX MNXR108181.
- 3-hydroxy-N6,N6,N6-trimethyl-L-lysine + H+ => 4-trimethylammoniobutanal + glycine in the cytosol. MAR06980 (EC 2.1.2.1), encoded by SHMT2. MetaNetX MNXR100143.
- 4-trimethylammoniobutanal + H2O + NAD+ => gamma-butyrobetaine + 2 H+ + NADH in the cytosol. MAR06981 (EC 1.2.1.47), encoded by ALDH9A1. KEGG R03283; MetaNetX MNXR108074.
- AKG + gamma-butyrobetaine + O2 => CO2 + L-carnitine + succinate in the cytosol. MAR06982 (EC 1.4.11.1), encoded by BBOX1. KEGG R02397; MetaNetX MNXR96215. Closed in the default model.
- 2-oxoadipate + H+ + lipoamide => CO2 + S-glutaryldihydrolipoamide in the mitochondria. MAR04599 (EC 1.2.4.2), encoded by OGDH or DHTKD1 or OGDHL. PMID 10676873. KEGG R01940; MetaNetX MNXR102246, MNXR107241.
- CoA + S-glutaryldihydrolipoamide => dihydrolipoamide + glutaryl-CoA in the mitochondria. MAR06415 (EC 2.3.1.61), encoded by DLST. PMID 9620315. KEGG R02571; MetaNetX MNXR100213, MNXR107586.
- 1-piperideine-6-carboxylate + H+ + H2O => 2-aminoadipate 6-semialdehyde in the cytosol. MAR04740 (EC 1.14.17.1), no gene assigned. PMID 3443096, 3443096, 7759508, 7759508, 9763470, 3443096, 7759508, 3443096, 9763470, 7759508, 3443096, 9763470, 7759508, 9763470, 3443096, 9763470, 7759508, 3443096, 3443096, 9763470, 7759508, 9763470, 7759508, 3443096, 9763470, 7759508, 3443096, 9763470, 7759508, 9763470. KEGG R02317; MetaNetX MNXR95152. Closed in the default model.
- 2-aminoadipate 6-semialdehyde + H2O + NAD+ => 2 H+ + L-2-aminoadipate + NADH in the cytosol. MAR04737 (EC 1.2.1.31), encoded by ALDH7A1. PMID 2160277. KEGG R03102; MetaNetX MNXR95158.
- H2O + lysine + O2 => 6-amino-2-oxohexanoate + H+ + H2O2 + NH3 in the peroxisome. MAR08017, no gene assigned. KEGG R00447; MetaNetX MNXR101262.
- 6-amino-2-oxohexanoate => delta1-piperideine-2-carboxylate + H2O in the peroxisome. MAR08018, no gene assigned. KEGG R04175; MetaNetX MNXR95853.
- delta1-piperideine-2-carboxylate + H+ + NADH => L-pipecolate + NAD+ in the peroxisome. MAR08019, no gene assigned. KEGG R02201; MetaNetX MNXR94712.
- L-pipecolate + O2 => 1-piperideine-6-carboxylate + H+ + H2O2 in the peroxisome. MAR08021 (EC 1.5.3.1, 1.5.3.7), encoded by PIPOX. KEGG R02204; MetaNetX MNXR101132. Closed in the default model.
- [protein]-L-lysine + SAM => H+ + histone-N6-methyl-L-lysine + SAH in the nucleus. MAR08025 (EC 2.1.1.43), encoded by (KMT2C and KMT2B) or (KMT2C and KMT2D) or KMT2E or SETD1A or SUV39H1 or DOT1L or EZH2 or EZH1 or NSD2 or KMT5B or ASH1L or KMT2A or KMT5C or SETDB2 or SETD1B or SETDB1 or SETD7 or NSD3 or SUV39H2 or NSD1 or SETMAR or EHMT1 or SETD2 or KMT5A or EHMT2. MetaNetX MNXR101259.
- histone-N6-methyl-L-lysine + SAM => [protein]-N6,N6-dimethyl-L-lysine + H+ + SAH in the nucleus. MAR08026 (EC 2.1.1.43), encoded by (KMT2C and KMT2B) or (KMT2C and KMT2D) or KMT2E or SETD1A or SUV39H1 or DOT1L or EZH2 or EZH1 or NSD2 or KMT5B or ASH1L or KMT2A or KMT5C or SETDB2 or SETD1B or SETDB1 or SETD7 or NSD3 or SUV39H2 or NSD1 or SETMAR or EHMT1 or SETD2 or KMT5A or EHMT2. MetaNetX MNXR101260.
- [protein]-N6,N6-dimethyl-L-lysine + SAM => [protein]-N6,N6,N6-trimethyl-L-lysine + H+ + SAH in the nucleus. MAR08027 (EC 2.1.1.43), encoded by (KMT2C and KMT2B) or (KMT2C and KMT2D) or KMT2E or SETD1A or SUV39H1 or DOT1L or EZH2 or EZH1 or NSD2 or KMT5B or ASH1L or KMT2A or KMT5C or SETDB2 or SETD1B or SETDB1 or SETD7 or NSD3 or SUV39H2 or NSD1 or SETMAR or EHMT1 or SETD2 or KMT5A or EHMT2. KEGG R04867; MetaNetX MNXR101261.
- [protein]-N6,N6,N6-trimethyl-L-lysine + H2O => H+ + N6,N6,N6-trimethyl-L-lysine + [protein] in the endoplasmic reticulum. MAR08029 (EC 3.4.21.89, 3.4.-.-), encoded by SPCS1 and SPCS2 and SPCS3 and SEC11A and SEC11C. MetaNetX MNXR103039.
- 2-oxoadipate + H+ + NADH => NAD+ + 2-Hydroxyadipic Acid in the cytosol. Hydroxylation of 2-Oxoadipate (EC 1.1.1.172), no gene assigned. PMID 21962087. Closed in the default model.
- H2O + Acetyl-L-Lysine => acetate + lysine in the cytosol. Hydrolysis of Acetyl-Lysine (EC 3.5.1.17), no gene assigned. PMID 21962087. Closed in the default model.
- [protein] + lysine => [protein]-L-lysine + H2O in the cytosol. MAR06974, no gene assigned.
- [protein]-L-lysine + SAM => [protein]-N6-methyl-L-lysine + H+ + SAH in the cytosol. MAR06975 (EC 2.1.1.43), encoded by (KMT2C and KMT2B) or (KMT2C and KMT2D) or KMT2E or SETD1A or SUV39H1 or DOT1L or NSD2 or KMT5B or ASH1L or KMT2A or KMT5C or SETDB2 or SETD1B or SETDB1 or SETD7 or NSD3 or SUV39H2 or NSD1 or SETMAR or EHMT1 or SETD2 or KMT5A or SMYD3 or EHMT2. KEGG R03875; MetaNetX MNXR108494.
- [protein]-N6-methyl-L-lysine + SAM => [protein]-N6,N6-dimethyl-L-lysine + H+ + SAH in the cytosol. MAR06976 (EC 2.1.1.43), encoded by (KMT2C and KMT2B) or (KMT2C and KMT2D) or KMT2E or SETD1A or SUV39H1 or DOT1L or NSD2 or KMT5B or ASH1L or KMT2A or KMT5C or SETDB2 or SETD1B or SETDB1 or SETD7 or NSD3 or SUV39H2 or NSD1 or SETMAR or EHMT1 or SETD2 or KMT5A or SMYD3 or EHMT2. KEGG R04866; MetaNetX MNXR109175.
- [protein]-N6,N6-dimethyl-L-lysine + SAM => [protein]-N6,N6,N6-trimethyl-L-lysine + H+ + SAH in the cytosol. MAR06977 (EC 2.1.1.43), encoded by (KMT2C and KMT2B) or (KMT2C and KMT2D) or KMT2E or SETD1A or SUV39H1 or DOT1L or NSD2 or KMT5B or ASH1L or KMT2A or KMT5C or SETDB2 or SETD1B or SETDB1 or SETD7 or NSD3 or SUV39H2 or NSD1 or SETMAR or EHMT1 or SETD2 or KMT5A or SMYD3 or EHMT2. KEGG R04867; MetaNetX MNXR109176.
- [protein]-N6,N6,N6-trimethyl-L-lysine + H2O => [protein] + H+ + N6,N6,N6-trimethyl-L-lysine in the cytosol. MAR06978 (EC 3.4.21.89, 3.4.-.-), encoded by SPCS1 and SPCS2 and SPCS3 and SEC11A and SEC11C. KEGG R04313; MetaNetX MNXR108803.
- carbamoyl-phosphate + lysine <=> H+ + Pi + Homocitrulline in the cytosol. Formation of Homocitrulline (EC 2.1.3.8), no gene assigned. PMID 21962087.
- acetyl-CoA + lysine => CoA + H+ + Acetyl-L-Lysine in the mitochondria. Acetylation of Lysine, no gene assigned. PMID 21962087. Closed in the default model.
- AKG + H+ + lysine + NADPH => H2O + NADP+ + saccharopine in the mitochondria. MAR04288 (EC 1.5.1.8), encoded by AASS. KEGG R00716; MetaNetX MNXR104238. Closed in the default model.
- H2O + NAD+ + saccharopine => 2-aminoadipate 6-semialdehyde + glutamate + H+ + NADH in the mitochondria. MAR04667 (EC 1.5.1.9), encoded by AASS or SCCPDH. PMID 235294, 4774398. KEGG R02313; MetaNetX MNXR105347. Closed in the default model.
- 2-aminoadipate 6-semialdehyde + H2O + NAD+ => 2 H+ + L-2-aminoadipate + NADH in the mitochondria. MAR04739 (EC 1.2.1.31), encoded by ALDH7A1. KEGG R03102; MetaNetX MNXR95158. Closed in the default model.
- 2-oxoadipate + glutamate <=> AKG + L-2-aminoadipate in the mitochondria. MAR04597 (EC 2.6.1.39), encoded by AADAT. PMID 8087205. KEGG R01939; MetaNetX MNXR95160.
- H2O + NADP+ + saccharopine => 2-aminoadipate 6-semialdehyde + glutamate + H+ + NADPH in the mitochondria. MAR04668 (EC 1.5.1.10), encoded by AASS. PMID 2117549. KEGG R02315; MetaNetX MNXR104236. Closed in the default model.

Subsystem: Lysine metabolism